One subsystem of quercetin_model (AndrasHartmann/OptPipe), a genome-scale metabolic model of an organism or community that the file does not name: 9 reactions and 9 genes.

- Acetyl-CoA + L-Homoserine => CoA + O Acetyl L homoserine C6H11NO4 in the cytoplasm. metX, encoded by metX.
- L-Cysteine + O Acetyl L homoserine C6H11NO4 => H+ + Acetate + L-Cystathionine in the cytoplasm. metB, encoded by metB.
- H2O + L-Cystathionine <=> Pyruvate + Ammonia + L-Homocysteine in the cytoplasm. aecD, encoded by metC.
- 5-Methyltetrahydrofolate + L-Homocysteine <=> 5,6,7,8-Tetrahydrofolate + L-Methionine in the cytoplasm. metH, encoded by metH.
- ATP C10H12N5O13P3 + H2O + L-Methionine => 2 H+ + Phosphate + Diphosphate + S-Adenosyl-L-methionine in the cytoplasm. metK, encoded by metK.
- H2O + S-Adenosyl-L-homocysteine <=> Adenosine + L-Homocysteine in the cytoplasm. sahH, encoded by ahcY.
- Hydrogen sulfide + O Acetyl L homoserine C6H11NO4 => H+ + Acetate + L-Homocysteine in the cytoplasm. metY, encoded by metY.
- O Acetyl L homoserine C6H11NO4 + hcys => Acetate + hma in the cytoplasm. metB 2, encoded by metB_2.
- H2O + hma => Ammonia + 2-Oxobutanoate + hcys in the cytoplasm. aecD 2, encoded by aecD_2.

Subsystem: Methionine Metabolism